Pathway: Homologous recombination - Campylobacter coli 15-537360
KEGG pathway ccq03440
Organism: Campylobacter coli 15-537360 (Prokaryotes > Bacteria > Campylobacterota > Campylobacter)
Projected from a reference pathway through KEGG orthologs, so not all of it need apply to this organism.
Class: Genetic Information Processing > Replication and repair

Genes:
- recJ (N149_0027): single-stranded-DNA-specific exonuclease RecJ [K07462; EC 3.1.-.-]
- ssb (N149_02040): single-stranded DNA-binding protein [K03111]
- N149_1012: single-stranded DNA-binding protein [K03111]
- recR (N149_0569): recombination protein RecR [K06187]
- recA (N149_1627): recombinase RecA [K03553]
- ruvA (N149_0741): Holliday junction branch migration protein RuvA [K03550]
- ruvB (N149_1327): Holliday junction branch migration DNA helicase RuvB [K03551; EC 5.6.2.4]
- ruvC (N149_1689): crossover junction endodeoxyribonuclease RuvC [K01159; EC 3.1.21.10]
- recG (N149_0461): ATP-dependent DNA helicase RecG [K03655; EC 5.6.2.4]
- dnaE (N149_0672): DNA polymerase III subunit alpha [K02337; EC 2.7.7.7]
- N149_0002: DNA polymerase III subunit beta [K02338; EC 2.7.7.7]
- N149_1102: DNA polymerase III subunit gamma/tau [K02343; EC 2.7.7.7]
- N149_0600: hypothetical protein [K02340; EC 2.7.7.7]
- N149_1228: DNA polymerase III subunit delta' [K02341; EC 2.7.7.7]
- N149_0449: 3'-5' exonuclease [K02342; EC 2.7.7.7]
- N149_0640: primosomal protein N' [K04066; EC 5.6.2.4]
